Cardiolipin Biosynthesis CL(i-13:0/i-14:0/i-14:0/a-17:0) (SMP0057686, PW058611)

Organism: Homo sapiens
Category: Disease

Description
Cardiolipin (CL) is an important component of the inner mitochondrial membrane where it constitutes about 20% of the total lipid composition. It is essential for the optimal function of numerous enzymes that are involved in mitochondrial energy metabolism. (Wikipedia) Cardiolipin biosynthesis occurs mainly in the mitochondria, but there also exists an alternative synthesis route for CDP-diacylglycerol that takes place in the endoplasmic reticulum. This second route may supplement this pathway. All membrane-localized enzymes are coloured dark green in the image. First, dihydroxyacetone phosphate (or glycerone phosphate) from glycolysis is used by the cytosolic enzyme glycerol-3-phosphate dehydrogenase [NAD(+)] to synthesize sn-glycerol 3-phosphate. Second, the mitochondrial outer membrane enzyme glycerol-3-phosphate acyltransferase esterifies an acyl-group to the sn-1 position of sn-glycerol 3-phosphate to form 1-acyl-sn-glycerol 3-phosphate (lysophosphatidic acid or LPA). Third, the enzyme 1-acyl-sn-glycerol-3-phosphate acyltransferase converts LPA into phosphatidic acid (PA or 1,2-diacyl-sn-glycerol 3-phosphate) by esterifying an acyl-group to the sn-2 position of the glycerol backbone. PA is then transferred to the inner mitochondrial membrane to continue cardiolipin synthesis. Fourth, magnesium-dependent phosphatidate cytidylyltransferase catalyzes the conversion of PA into CDP-diacylglycerol. Fifth, CDP-diacylglycerol--glycerol-3-phosphate 3-phosphatidyltransferase synthesizes phosphatidylglycerophosphate (PGP). Sixth, phosphatidylglycerophosphatase and protein-tyrosine phosphatase dephosphorylates PGP to form phosphatidylglycerol (PG). Last, cardiolipin synthase catalyzes the synthesis of cardiolipin by transferring a phosphatidyl group from a second CDP-diacylglycerol to PG. It requires a divalent metal cation cofactor. Newly synthesized cardiolipins undergo remodeling, a process carried out by the enzyme tafazzin. A mutated tafazzin gene disrupts this post-synthetic remodeling and causes Barth syndrome (BTHS), an X-linked human disease (PMID: 16973164). BTHS patients seem to lack acyl specificity and consequently, many potential cardiolipin species can exist (PMID: 16226238).

Reactions and transport
1. NADH + Dihydroxyacetone phosphate + Hydrogen Ion => NAD + Glycerol 3-phosphate; catalysed by Glycerol-3-phosphate dehydrogenase [NAD(+)], cytoplasmic (GPD1)
2. Isotridecanoyl-CoA + Glycerol 3-phosphate => Coenzyme A + LPA(i-13:0/0:0); catalysed by Glycerol-3-phosphate acyltransferase 1, mitochondrial (GPAM)
3. LPA(i-13:0/0:0) + Isotetradecanoyl-CoA => Coenzyme A + PA(i-13:0/i-14:0); catalysed by 1-acyl-sn-glycerol-3-phosphate acyltransferase epsilon (AGPAT5)
4. Cytidine triphosphate + PA(i-13:0/i-14:0) => CDP-DG(i-13:0/i-14:0) + Pyrophosphate; catalysed by Phosphatidate cytidylyltransferase 2 (CDS2); EC 2.7.7.41
5. CDP-DG(i-13:0/i-14:0) + Glycerol 3-phosphate => Cytidine monophosphate + PGP(i-13:0/i-14:0); catalysed by CDP-diacylglycerol--glycerol-3-phosphate 3-phosphatidyltransferase, mitochondrial (PGS1); EC 2.7.8.5
6. Water + PGP(i-13:0/i-14:0) => Phosphate + PG(i-13:0/i-14:0); catalysed by Phosphatidylglycerophosphatase and protein-tyrosine phosphatase 1 (PTPMT1)
7. CDP-DG(i-14:0/a-17:0) + PG(i-13:0/i-14:0) => Cytidine monophosphate + CL(i-13:0/i-14:0/i-14:0/a-17:0); catalysed by Cardiolipin synthase (CRLS1)

Linked pathways
Glycolysis via Dihydroxyacetone phosphate

Proteins
Phosphatidate cytidylyltransferase 2 (CDS2, O95674); Cardiolipin synthase (CRLS1, Q9UJA2); CDP-diacylglycerol--glycerol-3-phosphate 3-phosphatidyltransferase, mitochondrial (PGS1, Q32NB8); Glycerol-3-phosphate acyltransferase 1, mitochondrial (GPAM, Q9HCL2); Glycerol-3-phosphate dehydrogenase [NAD(+)], cytoplasmic (GPD1, P21695); Phosphatidylglycerophosphatase and protein-tyrosine phosphatase 1 (PTPMT1, Q8WUK0); 1-acyl-sn-glycerol-3-phosphate acyltransferase epsilon (AGPAT5, Q9NUQ2)

Metabolites
CDP-DG(i-13:0/i-14:0); CDP-DG(i-14:0/a-17:0); CL(i-13:0/i-14:0/i-14:0/a-17:0); Coenzyme A; Cytidine monophosphate; Cytidine triphosphate; Dihydroxyacetone phosphate; Glycerol 3-phosphate; Hydrogen Ion; Isotetradecanoyl-CoA; Isotridecanoyl-CoA; LPA(i-13:0/0:0); NAD; NADH; PA(i-13:0/i-14:0); PG(i-13:0/i-14:0); PGP(i-13:0/i-14:0); Phosphate; Pyrophosphate; Water

References
PMID 16678169, PMID 21173190, PMID 22409430, PMID 18238778, PMID 16460752, PMID 24549054, PMID 7772607, PMID 14702039, PMID 17974005